Valine, leucine and isoleucine degradation in Parabacteroides merdae CL03T12C32
Subsystem of 999420.3 (emmamglass/ProbioticsAndWomensHealth), a genome-scale metabolic model of Parabacteroides merdae CL03T12C32. It holds 12 reactions and 12 genes.
The model file names no subsystems; reactions are grouped by the subsystem or pathway that their identifiers have in BiGG, VMH, KEGG or MetaCyc, so a group may be only a fragment of its pathway.
Gene identifiers with a prefix, such as pdi:BDI_1775, appear to be sequence matches in KEGG and can belong to other species.

reaction | equation | compartment | EC | gene rule | PMID
Valine Transaminase | L-Valine + 2-Oxoglutarate <=> L-Glutamate + 3-Methyl-2-oxobutanoate | cytosol | 2.6.1.42, 2.6.1.6 | pdi:BDI_1775 | -
Isoleucine Transaminase | L-Isoleucine + 2-Oxoglutarate <=> L-Glutamate + 3MOP | cytosol | 2.6.1.42 | pdi:BDI_1775 | -
BRANCHED-CHAINAMINOTRANSFERLEU-RXN | L-Leucine + 2-Oxoglutarate <=> L-Glutamate + 4MOP | cytosol | 2.6.1.42, 2.6.1.6, 2.6.1.67 | pdi:BDI_1775 | -
3-methyl-2-oxobutanoate dehydrogenase, 4-Methyl-2-oxopentanoate transforming | 4MOP + TPP + H+ <=> 3-Methyl-1-hydroxybutyl-TPP + CO2 | cytosol | 1.2.4.4 | sta:STHERM_c19760 or bcel:BcellWH2_03587 | -
3-methyl-2-oxobutanoate dehydrogenase, 3-Methyl-2-oxopentanoate transforming | 3MOP + TPP + H+ <=> 2-Methyl-1-hydroxybutyl-TPP + CO2 | cytosol | 1.2.4.4 | sta:STHERM_c19760 or bcel:BcellWH2_03587 | -
3-methyl-2-oxobutanoate dehydrogenase | TPP + H+ + 3-Methyl-2-oxobutanoate <=> CO2 + 2-Methyl-1-hydroxypropyl-TPP | cytosol | 1.2.4.4 | sta:STHERM_c19760 or bcel:BcellWH2_03587 | -
3-methyl-2-oxobutanoate dehydrogenase, 2-Methyl-1-hydroxypropyl-ThPP transforming | 2-Methyl-1-hydroxypropyl-TPP + Lipoamide <=> TPP + S-(2-Methylpropionyl)-dihydrolipoamide | cytosol | 1.2.4.4 | sta:STHERM_c19760 or bcel:BcellWH2_03587 | -
Methylmalonyl-Coa Epimerase | L-methylmalonyl-CoA <=> D-methylmalonyl-CoA | cytosol | 5.1.99.1 | pdi:BDI_0164 | -
(R)-Methylmalonyl-Coa Coa-Carbonylmutase | L-methylmalonyl-CoA <=> Succinyl-CoA | cytosol | 5.4.99.2 | pdi:BDI_2302 or pdi:BDI_2303 | -
Isovaleryl-Coa Dehydrogenase | Isovaleryl-CoA + FAD <=> FADH2 + Dimethylacryloyl-CoA | cytosol | 1.3.8.4, 1.3.99.10, 1.3.99.3 | lbj:LBJ_1648 | -
Beta-Methylcrotonyl-Coa Carboxylase | Dimethylacryloyl-CoA + ATP + H2CO3 => 3-Methylglutaconyl-CoA + ADP + Phosphate + H+ | cytosol | 6.4.1.4 | asw:CVS48_05525 or ecog:FIV45_14785 | -
Propionyl-Coa Carboxylase | ATP + Propionyl-CoA + H2CO3 => ADP + Phosphate + H+ + D-methylmalonyl-CoA | cytosol | 6.4.1.3 | fsi:Flexsi_0532 or parc:CI960_00175 or prd:F7984_13090 | -

Genes: sta:STHERM_c19760, bcel:BcellWH2_03587, pdi:BDI_1775, pdi:BDI_0164, asw:CVS48_05525, ecog:FIV45_14785, pdi:BDI_2302, pdi:BDI_2303, lbj:LBJ_1648, fsi:Flexsi_0532, parc:CI960_00175, prd:F7984_13090